# beta-Lactam resistance - Chlamydia trachomatis E/Bour
KEGG pathway ctrb01501
Organism: Chlamydia trachomatis E/Bour (Prokaryotes > Bacteria > Chlamydiota > Chlamydia)
Derived from the reference map by orthology, which does not show that the pathway is active here.
Class: Human Diseases > Drug resistance: antimicrobial

The beta-lactam antibiotics are the most widely used group of antibiotics, which exert their effect by interfering with the structural crosslinking of peptidoglycans in bacterial cell walls. Over the past decades, a rapid increase in the number of beta-lactam-resistant clinical isolates is observed. Bacterial resistance to beta-lactam antibiotics can be achieved by any of the following strategies: producing inactivating enzymes called beta-lactamases, altering the beta-lactam targets of penicillin-binding proteins (PBPs), reducing transport of beta-lactams into the periplasmic space via changes in porins, and using the mechanisms for exclusion of beta-lactams by way of efflux pumps. Resistance may result from intrinsic properties of organisms, through gene mutations, and through plasmid- and transposon-specified genes.

Interactions and regulation (reference wiring, genes placed by orthology):
Key: -> activation, -| inhibition, => induced expression, =| repressed expression, --- binding, -+- dissociation, ..> indirect effect, -/- lost interaction, ... state change.
beta-Lactam antibiotics -| BOUR_00282 [ftsI]
beta-Lactam antibiotics -> BOUR_00206 [oppA] group (BOUR_00206 [oppA], BOUR_00207 [oppB], BOUR_00208 [oppC], BOUR_00210 [oppD], BOUR_00209 [oppF]) (indirect effect)

Genes:
BOUR_00206: oligopeptide ABC transporter substrate-binding protein OppA [K15580]
BOUR_00207: oligopeptide transporter permease [K15581]
BOUR_00208: oligopeptide ABC transporter permease OppC [K15582]
BOUR_00210: dipeptide transporter ATP-binding subunit [K15583]
BOUR_00209: oligopeptide transporter ATP-binding component [K10823]
BOUR_00282: peptidoglycan synthase FtsI [K03587; EC 3.4.16.4]
